One subsystem of KBase model GCF_000020145.1, a genome-scale metabolic model of Elusimicrobium minutum Pei191: 5 reactions and 3 genes.
The model file names no subsystems; reactions are grouped by the subsystem or pathway that their identifiers have in BiGG, VMH, KEGG or MetaCyc, so a group may be only a fragment of its pathway.

1. Maltose alpha-D-glucosylmutase, EC 5.4.99.16
   Maltose <=> TRHL  (cytosol)
   Genes: EMIN_RS07915

2. ATP:alpha-D-glucose-1-phosphate adenylyltransferase, EC 2.7.7.27
   ATP + Glucose-1-phosphate <=> PPi + ADPglucose  (cytosol)
   Genes: EMIN_RS00320

3. Amylomaltase (maltotriose), EC 2.4.1.25, 2.4.1.8, 3.2.1.20
   Maltose + Amylotriose <=> D-Glucose + Maltotetraose  (cytosol)
   Genes: EMIN_RS01980

4. Amylomaltase (maltotetraose), EC 2.4.1.25, 2.4.1.8, 3.2.1.20
   Maltose + Maltotetraose <=> D-Glucose + Maltopentaose  (cytosol)
   Genes: EMIN_RS01980

5. Amylomaltase (maltopentaose), EC 2.4.1.25, 2.4.1.8, 3.2.1.20
   Maltose + Maltopentaose <=> D-Glucose + Maltohexaose  (cytosol)
   Genes: EMIN_RS01980

Subsystem: Starch and sucrose metabolism